Organism: Saccharomyces cerevisiae S288C
Source: YMDB

Reactions of these enzymes among the pathway's metabolites
1. PA(14:1(11Z)/14:1(11Z)) + Hydrogen Ion + Cytidine triphosphate => Pyrophosphate + CDP-DG(14:1(11Z)/14:1(11Z)); enzyme: Phosphatidate cytidylyltransferase (CDS1), Phosphatidate cytidylyltransferase, mitochondrial (TAM41)
2. CDP-DG(14:1(11Z)/14:1(11Z)) + Glycerol 3-phosphate => PGP(16:0/16:0) + Hydrogen Ion + Cytidine monophosphate; enzyme: CDP-diacylglycerol--glycerol-3-phosphate 3-phosphatidyltransferase (PGS1)
3. PGP(16:0/16:0) + water => phosphate + PG(16:0/16:0); enzyme: Phosphatidylglycerophosphatase GEP4, mitochondrial (GEP4)
4. PG(16:0/16:0) + CDP-DG(15:1(11Z)/27:1(11Z)) => Cytidine monophosphate + Hydrogen Ion + CL(14:1(11Z)/14:1(11Z)/15:1(11Z)/27:1(11Z)); enzyme: Cardiolipin synthase (CRD1)
5. CL(14:1(11Z)/14:1(11Z)/15:1(11Z)/27:1(11Z)) => 1-MLCL(0:0/16:0/16:0/16:0); enzyme: Cld1p (N1P9W4)
6. 2-MLCL(16:0/16:0/16:0/0:0) => CL(14:1(11Z)/14:1(11Z)/15:1(11Z)/27:1(11Z)); enzyme: Taz1p (N1NWI7)

Proteins
Probable 1-acyl-sn-glycerol-3-phosphate acyltransferase (SLC1, YDL052C, P33333); Glycerol-3-phosphate O-acyltransferase 1 (GPT1, YBL011W, P32784); Glycerol-3-phosphate O-acyltransferase 2 (GPT2, YKR067W, P36148); Lysophospholipid acyltransferase (ALE1, YOR175C, Q08548); CDP-diacylglycerol--glycerol-3-phosphate 3-phosphatidyltransferase (PGS1, YCL004W, P25578); Phosphatidate cytidylyltransferase (CDS1, YBR029C, P38221); Cardiolipin synthase (CRD1, YDL142C, Q07560); Lipase 5 (TGL5, YOR081C, Q12043); Lipase 4 (TGL4, YKR089C, P36165); Phosphatidylglycerophosphatase GEP4, mitochondrial (GEP4, YHR100C, P38812); Taz1p (N1NWI7); Cld1p (N1P9W4); Mitochondrial distribution and morphology protein 35 (MDM35, YKL053C-A, O60200); Mitochondrial distribution and morphology protein 10 (MDM10, YAL010C, P18409); Maintenance of mitochondrial morphology protein 1 (MMM1, YLL006W, P41800); Mitochondrial distribution and morphology protein 34 (MDM34, YGL219C, P53083); Phosphatidate cytidylyltransferase, mitochondrial (TAM41, YGR046W, P53230); Protein UPS1, mitochondrial (UPS1, YLR193C, Q05776); Lysophosphatidic acid:oleoyl-CoA acyltransferase 1 (LOA1, YPR139C, Q06508); Mitochondrial distribution and morphology protein 12 (MDM12, YOL009C, Q92328)

Metabolites
Coenzyme A; Glycerol 3-phosphate; Pyrophosphate; LPA(16:0/0:0); Cytidine triphosphate; Palmityl-CoA; Dihydroxyacetone phosphate; Cytidine monophosphate; NADPH; NADP; hexadec-2-enoyl-CoA; palmitoyl-CoA; hydron; water; phosphate; PA(16:0/16:1(9Z)); CL(14:1(11Z)/14:1(11Z)/15:1(11Z)/27:1(11Z)); 1-MLCL(0:0/16:0/16:0/16:0); 2-MLCL(16:0/16:0/16:0/0:0); CDP-DG(14:1(11Z)/14:1(11Z)); CDP-DG(15:1(11Z)/27:1(11Z)); PA(14:1(11Z)/14:1(11Z)); PGP(16:0/16:0); PG(16:0/16:0); Glycerone phosphate

Pathway: Cardiolipin Biosynthesis CL(14:1(11Z)/14:1(11Z)/15:1(11Z)/27:1(11Z)) (PW009376)